# Galactose metabolism - Paenibacillus mucilaginosus 3016
KEGG pathway pmq00052
Organism: Paenibacillus mucilaginosus 3016 (Prokaryotes > Bacteria > Bacilli > Paenibacillus)
Derived from the reference map by orthology, which does not show that the pathway is active here.
Class: Metabolism > Carbohydrate metabolism

[Galactose degradation, Leloir pathway, galactose => alpha-D-glucose-1P (module M00632, complete in this genome)]
1. D-Galactose <=> alpha-D-Galactose (R10619, EC 5.1.3.3). Catalysed by aldose 1-epimerase: PM3016_1048, PM3016_2778, PM3016_3854.
2. alpha-D-Galactose => alpha-D-Galactose 1-phosphate. ATP + alpha-D-Galactose <=> ADP + alpha-D-Galactose 1-phosphate (R01092, EC 2.7.1.6). Catalysed by galactokinase: PM3016_7218.
3. alpha-D-Galactose 1-phosphate + UDP-glucose <=> UDP-alpha-D-galactose + D-Glucose 1-phosphate. UDP-glucose + alpha-D-Galactose 1-phosphate <=> D-Glucose 1-phosphate + UDP-alpha-D-galactose (R00955, EC 2.7.7.12). Catalysed by UDPglucose--hexose-1-phosphate uridylyltransferase: PM3016_7216.
4. UDP-alpha-D-galactose <=> UDP-glucose. UDP-glucose <=> UDP-alpha-D-galactose (R00291, EC 5.1.3.2). Catalysed by UDP-glucose 4-epimerase: PM3016_551, PM3016_6307, PM3016_7217.

[Further reactions]
* D-Galactonate => 2-Dehydro-3-deoxy-D-galactonate. D-Galactonate <=> 2-Dehydro-3-deoxy-D-galactonate + H2O (R03033, EC 4.2.1.6). Catalysed by galactonate dehydratase: PM3016_3381.
* D-Tagatose 6-phosphate <=> D-Tagatose 1,6-bisphosphate. D-Tagatose 6-phosphate + ATP <=> D-Tagatose 1,6-bisphosphate + ADP (R03236, EC 2.7.1.11). Catalysed by 6-phosphofructokinase 1: PM3016_1902.
* D-Tagatose 6-phosphate <=> D-Tagatose 1,6-bisphosphate. CTP + D-Tagatose 6-phosphate <=> CDP + D-Tagatose 1,6-bisphosphate (R03237, EC 2.7.1.11). Catalysed by 6-phosphofructokinase 1: PM3016_1902.
* D-Tagatose 6-phosphate <=> D-Tagatose 1,6-bisphosphate. UTP + D-Tagatose 6-phosphate <=> UDP + D-Tagatose 1,6-bisphosphate (R03238, EC 2.7.1.11). Catalysed by 6-phosphofructokinase 1: PM3016_1902.
* D-Tagatose 6-phosphate <=> D-Tagatose 1,6-bisphosphate. ITP + D-Tagatose 6-phosphate <=> IDP + D-Tagatose 1,6-bisphosphate (R03239, EC 2.7.1.11). Catalysed by 6-phosphofructokinase 1: PM3016_1902.
* D-Galactose <=> D-Tagatose (R13545, EC 5.3.1.4). Catalysed by L-arabinose isomerase: PM3016_2777.
* Lactose => alpha-D-Glucose + D-Galactose. Lactose + H2O <=> alpha-D-Glucose + D-Galactose (R01678, EC 3.2.1.23). Catalysed by beta-galactosidase: PM3016_2017, PM3016_2361, PM3016_3377, PM3016_3603, PM3016_4179.
* alpha-D-Glucose <=> alpha-D-Glucose 6-phosphate. ATP + alpha-D-Glucose <=> ADP + alpha-D-Glucose 6-phosphate (R01786, EC 2.7.1.2). Catalysed by glucokinase: PM3016_1814, PM3016_188, PM3016_5834.
* Galactan => D-Galactose. Galactan + H2O <=> D-Galactose + Galactan (R01105, EC 3.2.1.23). Catalysed by beta-galactosidase: PM3016_2017, PM3016_2361, PM3016_3377, PM3016_3603, PM3016_4179; beta-galactosidase: PM3016_2471, PM3016_2521, PM3016_4139, PM3016_4629, PM3016_6499.
* alpha-D-Galactosyl-(1->3)-1D-myo-inositol <=> D-Galactose + myo-Inositol. alpha-D-Galactosyl-(1->3)-1D-myo-inositol + H2O <=> myo-Inositol + D-Galactose (R01194, EC 3.2.1.22). Catalysed by alpha-galactosidase: PM3016_1859; alpha-galactosidase: PM3016_4088, PM3016_5955.
* Raffinose => Sucrose. Raffinose + H2O <=> D-Galactose + Sucrose (R01103, EC 3.2.1.22). Catalysed by alpha-galactosidase: PM3016_1859; alpha-galactosidase: PM3016_4088, PM3016_5955.
* Sucrose => D-Glucose + D-Fructose. Sucrose + H2O <=> D-Fructose + D-Glucose (R00801, EC 3.2.1.10, 3.2.1.20, 3.2.1.26). Catalysed by oligo-1,6-glucosidase: PM3016_2424; alpha-glucosidase: PM3016_2539, PM3016_3327; beta-fructofuranosidase: PM3016_1009, PM3016_2269.
* Raffinose => Melibiose. Raffinose + H2O <=> Melibiose + D-Fructose (R02410, EC 3.2.1.26). Catalysed by beta-fructofuranosidase: PM3016_1009, PM3016_2269.
* Melibiose => D-Galactose + D-Glucose. Melibiose + H2O <=> D-Galactose + D-Glucose (R01101, EC 3.2.1.22). Catalysed by alpha-galactosidase: PM3016_1859; alpha-galactosidase: PM3016_4088, PM3016_5955.
* Stachyose => D-Galactose + Raffinose. Stachyose + H2O <=> Raffinose + D-Galactose (R03634, EC 3.2.1.22). Catalysed by alpha-galactosidase: PM3016_1859; alpha-galactosidase: PM3016_4088, PM3016_5955.
* Stachyose => D-Gal alpha 1->6D-Gal alpha 1->6D-Glucose. Stachyose + H2O <=> D-Gal alpha 1->6D-Gal alpha 1->6D-Glucose + D-Fructose (R03635, EC 3.2.1.26). Catalysed by beta-fructofuranosidase: PM3016_1009, PM3016_2269.
* D-Gal alpha 1->6D-Gal alpha 1->6D-Glucose => Melibiose + D-Galactose. D-Gal alpha 1->6D-Gal alpha 1->6D-Glucose + H2O <=> D-Galactose + Melibiose (R05549, EC 3.2.1.22). Catalysed by alpha-galactosidase: PM3016_1859; alpha-galactosidase: PM3016_4088, PM3016_5955.
* D-Glucose 1-phosphate <=> UDP-glucose. UTP + D-Glucose 1-phosphate <=> Diphosphate + UDP-glucose (R00289, EC 2.7.7.9). Catalysed by UTP--glucose-1-phosphate uridylyltransferase: PM3016_5262, PM3016_6352, PM3016_6363, PM3016_835.
* D-Glucose 1-phosphate <=> alpha-D-Glucose 6-phosphate (R00959, EC 5.4.2.2). Catalysed by phosphoglucomutase: PM3016_78.
* 3-beta-D-Galactosyl-sn-glycerol <=> Glycerol + D-Galactose. 3-beta-D-Galactosyl-sn-glycerol + H2O <=> D-Galactose + Glycerol (R01104, EC 3.2.1.22). Catalysed by alpha-galactosidase: PM3016_1859; alpha-galactosidase: PM3016_4088, PM3016_5955.
* Epimelibiose <=> D-Mannose + D-Galactose. Epimelibiose + H2O <=> D-Mannose + D-Galactose (R01329, EC 3.2.1.22). Catalysed by alpha-galactosidase: PM3016_1859; alpha-galactosidase: PM3016_4088, PM3016_5955.
* Melibiitol <=> D-Sorbitol + D-Galactose. Melibiitol + H2O <=> D-Sorbitol + D-Galactose (R02926, EC 3.2.1.22). Catalysed by alpha-galactosidase: PM3016_1859; alpha-galactosidase: PM3016_4088, PM3016_5955.

[Modules complete in this genome]
* Galactose degradation, Leloir pathway, galactose => alpha-D-glucose-1P (M00632)
* UDP-Gal biosynthesis, Gal => UDP-Gal (M00554)
